AGORA2 Blautia sp YL58: Vitamin B2 metabolism
Organism: Blautia sp YL58
4 reactions and 7 genes.

reaction | equation | compartment | EC | gene rule | PMID
GTPDPK: GTP diphosphokinase | ATP + GTP => AMP + Guanosine 3-diphosphate 5-triphosphate + H+ | cytosol | 2.7.6.5 | A4V09_RS10010 or (A4V09_RS20605 or A4V09_RS15940 or A4V09_RS10865 or A4V09_RS06195) | -
NTD5_a: 5-Nucleotidase (dTMP) | H2O + NMN => phosphate + N-Ribosylnicotinamide | cytosol | 3.1.3.35, 3.1.3.5, 3.1.3.89 | A4V09_RS22850 | -
RBFK: Riboflavin Kinase | ATP + Riboflavin => ADP + FMN + H+ | cytosol | 2.7.1.26 | A4V09_RS11825 and A4V09_RS11825 | -
FMNAT: FMN Adenylyltransferase | ATP + FMN + H+ => FAD + Diphosphate | cytosol | 2.7.7.2 | A4V09_RS11825 and A4V09_RS11825 | -

Genes: A4V09_RS11825, A4V09_RS10010, A4V09_RS20605, A4V09_RS15940, A4V09_RS10865, A4V09_RS06195, A4V09_RS22850